Glycine, serine and threonine metabolism in Prochlorococcus marinus subsp. marinus str. CCMP1375
Subsystem of KBase model GCF_000007925.1, a genome-scale metabolic model of Prochlorococcus marinus subsp. marinus str. CCMP1375. It holds 16 reactions and 16 genes.
The model file names no subsystems; reactions are grouped by the subsystem or pathway that their identifiers have in BiGG, VMH, KEGG or MetaCyc, so a group may be only a fragment of its pathway.

1. ATP:L-aspartate 4-phosphotransferase (rxn00337_c0), EC 2.7.2.4
   ATP + L-Aspartate <=> ADP + 4-Phospho-L-aspartate  (cytosol)
   Genes: Pro_1808

2. L-Aspartate-4-semialdehyde:NADP+ oxidoreductase (phosphorylating) (rxn01643_c0), EC 1.2.1.11
   NADPH + H+ + 4-Phospho-L-aspartate => NADP + Phosphate + L-Aspartate4-semialdehyde  (cytosol)
   Genes: Pro_1814

3. L-Homoserine:NAD+ oxidoreductase (rxn01301_c0), EC 1.1.1.3
   NAD + L-Homoserine <=> NADH + H+ + L-Aspartate4-semialdehyde  (cytosol)
   Genes: Pro_1150

4. L-Homoserine:NADP+ oxidoreductase (rxn01302_c0), EC 1.1.1.3
   NADP + L-Homoserine <=> NADPH + H+ + L-Aspartate4-semialdehyde  (cytosol)
   Genes: Pro_1150

5. glycine:oxygen oxidoreductase (deaminating) (rxn00269_c0), EC 1.4.3.19, 1.4.3.2, 1.4.3.3
   H2O + O2 + Glycine => NH3 + H2O2 + Glyoxalate  (cytosol)
   Genes: Pro_0051

6. ATP:L-homoserine O-phosphotransferase (rxn01300_c0), EC 2.7.1.39
   ATP + L-Homoserine <=> ADP + H+ + O-Phospho-L-homoserine  (cytosol)
   Genes: Pro_1066

7. O-phospho-L-homoserine phosphate-lyase (adding water;L-threonine-forming) (rxn01069_c0), EC 4.2.3.1, 4.2.99.2
   H2O + O-Phospho-L-homoserine => Phosphate + L-Threonine  (cytosol)
   Genes: Pro_1885

8. L-threonine ammonia-lyase (2-oxobutanoate-forming) (rxn00737_c0), EC 4.3.1.19
   L-Threonine => NH3 + 2-Oxobutyrate  (cytosol)
   Genes: Pro_0927

9. 3-Phospho-D-glycerate:NAD+ 2-oxidoreductase (rxn01101_c0), EC 1.1.1.95
   NAD + 3-Phosphoglycerate <=> NADH + H+ + 3-Phosphonooxypyruvate  (cytosol)
   Genes: Pro_1436

10. ATP:(R)-glycerate 3-phosphotransferase (rxn01102_c0), EC 2.7.1.31
   ADP + H+ + 3-Phosphoglycerate => ATP + Glycerate  (cytosol)

11. dihydrolipoylprotein:NAD+ oxidoreductase (rxn06493_c0), EC 1.8.1.4
   NAD + Dihydrolipolprotein <=> NADH + H+ + Lipoylprotein  (cytosol)
   Genes: Pro_1372 or (Pro_1829 and Pro_1830) or Pro_1830

12. glycine:lipoylprotein oxidoreductase (decarboxylating and acceptor-aminomethylating) (rxn06377_c0), EC 1.4.4.2
   Glycine + H+ + Lipoylprotein => CO2 + S-Aminomethyldihydrolipoylprotein  (cytosol)
   Genes: Pro_1829

13. S-aminomethyldihydrolipoylprotein:(6S)-tetrahydrofolate aminomethyltransferase (ammonia-forming) (rxn06600_c0), EC 2.1.2.10
   Tetrahydrofolate + S-Aminomethyldihydrolipoylprotein => NH3 + 5-10-Methylenetetrahydrofolate + Dihydrolipolprotein  (cytosol)
   Genes: Pro_1851 and Pro_1830

14. 5,10-Methylenetetrahydrofolate:glycine hydroxymethyltransferase (rxn00692_c0), EC 2.1.2.1
   H2O + Glycine + 5-10-Methylenetetrahydrofolate <=> L-Serine + Tetrahydrofolate  (cytosol)
   Genes: Pro_0290

15. L-Serine:pyruvate aminotransferase (rxn00422_c0), EC 2.6.1.51
   Pyruvate + L-Serine <=> L-Alanine + Hydroxypyruvate  (cytosol)
   Genes: Pro_1037

16. L-serine hydro-lyase [adding 1-C-(indol-3-yl)glycerol 3-phosphate; L-tryptophan and glyceraldehyde-3-phosphate-forming] (rxn01964_c0), EC 4.2.1.20
   L-Serine + Indoleglycerol phosphate => H2O + L-Tryptophan + Glyceraldehyde3-phosphate  (cytosol)
   Genes: Pro_0188 and Pro_0574